Nucleotide metabolism - Arcanobacterium pinnipediorum
KEGG pathway apii01232
Organism: Arcanobacterium pinnipediorum (Prokaryotes > Bacteria > Actinomycetota > Arcanobacterium)
Genes are placed on KEGG's reference pathway by orthology. The organism may not use every step.
Class: Pathway map

[Deoxyribonucleotide biosynthesis, ADP/GDP/CDP/UDP => dATP/dGTP/dCTP/dUTP (module M00053, complete in this genome)]
(1) ADP => dADP. dADP + Thioredoxin disulfide + H2O <=> Thioredoxin + ADP (R02017, EC 1.17.4.1). Catalysed by ribonucleoside-diphosphate reductase alpha chain: nrdE (NG665_00420); ribonucleoside-diphosphate reductase beta chain: nrdF (NG665_00430).
(2) dADP <=> dATP. ATP + dADP <=> ADP + dATP (R01137, EC 2.7.4.6). Catalysed by nucleoside-diphosphate kinase: ndk (NG665_02765).
(3) New starting compound: GDP => dGDP. dGDP + Thioredoxin disulfide + H2O <=> GDP + Thioredoxin (R02019, EC 1.17.4.1). Catalysed by ribonucleoside-diphosphate reductase alpha chain: nrdE; ribonucleoside-diphosphate reductase beta chain: nrdF.
(4) dGDP <=> dGTP. ATP + dGDP <=> ADP + dGTP (R01857, EC 2.7.4.6). Catalysed by nucleoside-diphosphate kinase: ndk.
(5) New starting compound: CDP => dCDP. dCDP + Thioredoxin disulfide + H2O <=> Thioredoxin + CDP (R02024, EC 1.17.4.1). Catalysed by ribonucleoside-diphosphate reductase alpha chain: nrdE; ribonucleoside-diphosphate reductase beta chain: nrdF.
(6) dCDP <=> dCTP. ATP + dCDP <=> ADP + dCTP (R02326, EC 2.7.4.6). Catalysed by nucleoside-diphosphate kinase: ndk.
(7) New starting compound: UDP <=> dUDP. dUDP + Thioredoxin disulfide + H2O <=> Thioredoxin + UDP (R02018, EC 1.17.4.1). Catalysed by ribonucleoside-diphosphate reductase alpha chain: nrdE; ribonucleoside-diphosphate reductase beta chain: nrdF.
(8) dUDP <=> dUTP. ATP + dUDP <=> ADP + dUTP (R02331, EC 2.7.4.6). Catalysed by nucleoside-diphosphate kinase: ndk.

[Guanine ribonucleotide biosynthesis, IMP => GDP,GTP (module M00050, complete in this genome)]
(1) IMP => Xanthosine 5'-phosphate. IMP + NAD+ + H2O <=> Xanthosine 5'-phosphate + NADH + H+ (R01130, EC 1.1.1.205). Catalysed by IMP dehydrogenase: NG665_06540, NG665_06550.
(2) Xanthosine 5'-phosphate => GMP. ATP + Xanthosine 5'-phosphate + Ammonia <=> AMP + Diphosphate + GMP (R01230, EC 6.3.5.2). Catalysed by GMP synthase (glutamine-hydrolysing): guaA (NG665_06500). Alternatively: ATP + Xanthosine 5'-phosphate + L-Glutamine + H2O <=> AMP + Diphosphate + GMP + L-Glutamate (R01231, EC 6.3.5.2). Catalysed by GMP synthase (glutamine-hydrolysing): guaA.
(3) GMP <=> GDP. ATP + GMP <=> ADP + GDP (R00332, EC 2.7.4.8). Catalysed by guanylate kinase: gmk (NG665_04265).
(4) GDP <=> GTP. ATP + GDP <=> ADP + GTP (R00330, EC 2.7.4.6). Catalysed by nucleoside-diphosphate kinase: ndk.

[Adenine ribonucleotide biosynthesis, IMP => ADP,ATP (module M00049, complete in this genome)]
(1) IMP => N6-(1,2-Dicarboxyethyl)-AMP. GTP + IMP + L-Aspartate <=> GDP + Orthophosphate + N6-(1,2-Dicarboxyethyl)-AMP (R01135, EC 6.3.4.4). Catalysed by adenylosuccinate synthase: NG665_05870.
(2) N6-(1,2-Dicarboxyethyl)-AMP => AMP. N6-(1,2-Dicarboxyethyl)-AMP <=> Fumarate + AMP (R01083, EC 4.3.2.2). Catalysed by adenylosuccinate lyase: purB (NG665_05865).
(3) AMP <=> ADP. ATP + AMP <=> 2 ADP (R00127, EC 2.7.4.3). Catalysed by adenylate kinase: NG665_06690.
(4) ADP <=> ATP. ATP + NDP <=> ADP + Nucleoside triphosphate (R00331, EC 2.7.4.6). Catalysed by nucleoside-diphosphate kinase: ndk.

[Pyrimidine deoxyribonucleotide biosynthesis, UDP => dTTP (module M00938, partly present)]
(1) UDP <=> dUDP. Reaction R02018 (nrdE, nrdF), as in step 7 of module M00053.
(2) dUDP <=> dUTP. Reaction R02331 (ndk), as in step 8 of module M00053.
(3) dUTP => dUMP. Reaction R02100. No gene is listed for this step.
(4) dUMP => dTMP. dUMP + 5,10-Methylenetetrahydrofolate <=> Dihydrofolate + dTMP (R02101, EC 2.1.1.45). Catalysed by thymidylate synthase: NG665_01935.
(5) dTMP => dTDP. ATP + dTMP <=> ADP + dTDP (R02094, EC 2.7.4.9). Catalysed by dTMP kinase: tmk (NG665_08005).
(6) dTDP <=> dTTP. ATP + dTDP <=> ADP + dTTP (R02093, EC 2.7.4.6). Catalysed by nucleoside-diphosphate kinase: ndk.

[Adenine ribonucleotide degradation, AMP => Urate (module M00958, partly present)]
(1) AMP => IMP. Reaction R00181. No gene is listed for this step.
(2) IMP => Inosine. IMP + H2O <=> Inosine + Orthophosphate (R01126, EC 3.1.3.5). Catalysed by 5'-nucleotidase: NG665_06020.
(3) From the substrate of step 1: AMP => Adenosine. AMP + H2O <=> Adenosine + Orthophosphate (R00183, EC 3.1.3.5). Catalysed by 5'-nucleotidase: NG665_06020.
(4) Adenosine => Inosine. Adenosine + H2O <=> Inosine + Ammonia (R01560, EC 3.5.4.4). Catalysed by adenosine deaminase: NG665_06895.
(5) Inosine <=> Hypoxanthine. Inosine + Orthophosphate <=> Hypoxanthine + alpha-D-Ribose 1-phosphate (R01863, EC 2.4.2.1). Catalysed by purine-nucleoside phosphorylase: NG665_06155; purine-nucleoside phosphorylase: NG665_05060.
(6) Hypoxanthine => Xanthine. Reaction R01768 or R01769. No gene is listed for this step.
(7) Xanthine => Urate. Reaction R02103 or R02107. No gene is listed for this step.

[Pyrimidine ribonucleotide biosynthesis, UMP => UDP/UTP,CDP/CTP (module M00052, partly present)]
(1) UMP <=> UDP. ATP + UMP <=> ADP + UDP (R00158, EC 2.7.4.22). Catalysed by uridylate kinase: pyrH (NG665_02985).
(2) UDP <=> UTP. ATP + UDP <=> ADP + UTP (R00156, EC 2.7.4.6). Catalysed by nucleoside-diphosphate kinase: ndk.
(3) UTP => CTP. Reaction R00571 or R00573. No gene is listed for this step.
(4) CTP <=> CDP. ATP + CDP <=> ADP + CTP (R00570, EC 2.7.4.6). Catalysed by nucleoside-diphosphate kinase: ndk.

[Guanine ribonucleotide degradation, GMP => Urate (module M00959, partly present)]
(1) GMP => Guanosine. GMP + H2O <=> Guanosine + Orthophosphate (R01227, EC 3.1.3.5). Catalysed by 5'-nucleotidase: NG665_06020.
(2) Guanosine <=> Guanine. Guanosine + Orthophosphate <=> Guanine + alpha-D-Ribose 1-phosphate (R02147, EC 2.4.2.1). Catalysed by purine-nucleoside phosphorylase: NG665_06155; purine-nucleoside phosphorylase: NG665_05060.
(3) Guanine => Xanthine. Reaction R01676. No gene is listed for this step.
(4) Xanthine => Urate. Reaction R02103 or R02107. No gene is listed for this step.

[Further reactions]
* Adenine <=> AMP. AMP + Diphosphate <=> Adenine + 5-Phospho-alpha-D-ribose 1-diphosphate (R00190, EC 2.4.2.7). Catalysed by adenine phosphoribosyltransferase: NG665_04135.
* GMP => IMP. IMP + Ammonia + NADP+ <=> GMP + NADPH + H+ (R01134, EC 1.7.1.7). Catalysed by GMP reductase: NG665_05875.
* dGTP => Deoxyguanosine. dGTP + H2O <=> Deoxyguanosine + Triphosphate (R01856, EC 3.1.5.1). Catalysed by dGTPase: NG665_03490.
* dGMP => Deoxyguanosine. dGMP + H2O <=> Deoxyguanosine + Orthophosphate (R01968, EC 3.1.3.5). Catalysed by 5'-nucleotidase: NG665_06020.
* Deoxyguanosine <=> Guanine. Deoxyguanosine + Orthophosphate <=> Guanine + 2-Deoxy-D-ribose 1-phosphate (R01969, EC 2.4.2.1). Catalysed by purine-nucleoside phosphorylase: NG665_06155; purine-nucleoside phosphorylase: NG665_05060.
* dGMP <=> dGDP. ATP + dGMP <=> ADP + dGDP (R02090, EC 2.7.4.8). Catalysed by guanylate kinase: gmk.
* Uracil => UMP. UMP + Diphosphate <=> Uracil + 5-Phospho-alpha-D-ribose 1-diphosphate (R00966, EC 2.4.2.9). Catalysed by uracil phosphoribosyltransferase: upp (NG665_08190).
* UMP => Uridine. UMP + H2O <=> Uridine + Orthophosphate (R00963, EC 3.1.3.5). Catalysed by 5'-nucleotidase: NG665_06020.
* Uridine => UMP. ATP + Uridine <=> ADP + UMP (R00964, EC 2.7.1.48). Catalysed by uridine kinase: udk (NG665_06850).
* Uridine => UMP. GTP + Uridine <=> GDP + UMP (R00968, EC 2.7.1.48). Catalysed by uridine kinase: udk.
* CMP => Cytidine. CMP + H2O <=> Cytidine + Orthophosphate (R00511, EC 3.1.3.5). Catalysed by 5'-nucleotidase: NG665_06020.
* Cytidine => CMP. ATP + Cytidine <=> ADP + CMP (R00513, EC 2.7.1.48). Catalysed by uridine kinase: udk.
* CMP <=> CDP. ATP + CMP <=> ADP + CDP (R00512, EC 2.7.4.25). Catalysed by CMP/dCMP kinase: cmk (NG665_04390).
* Cytidine => CMP. GTP + Cytidine <=> GDP + CMP (R00517, EC 2.7.1.48). Catalysed by uridine kinase: udk.
* Cytidine => Uridine. Cytidine + H2O <=> Uridine + Ammonia (R01878, EC 3.5.4.5). Catalysed by cytidine deaminase: NG665_06180.
* dUMP => dUDP. ATP + dUMP <=> ADP + dUDP (R02098, EC 2.7.4.9). Catalysed by dTMP kinase: tmk.
* dUMP => Deoxyuridine. dUMP + H2O <=> Deoxyuridine + Orthophosphate (R02102, EC 3.1.3.5). Catalysed by 5'-nucleotidase: NG665_06020.
* Deoxyuridine => dUMP. ATP + Deoxyuridine <=> ADP + dUMP (R02099, EC 2.7.1.21). Catalysed by thymidine kinase: NG665_03880.
* dCMP => Deoxycytidine. dCMP + H2O <=> Deoxycytidine + Orthophosphate (R01664, EC 3.1.3.5). Catalysed by 5'-nucleotidase: NG665_06020.
* dCMP <=> dCDP. ATP + dCMP <=> ADP + dCDP (R01665, EC 2.7.4.25). Catalysed by CMP/dCMP kinase: cmk.
* Deoxycytidine => Deoxyuridine. Deoxycytidine + H2O <=> Deoxyuridine + Ammonia (R02485, EC 3.5.4.5). Catalysed by cytidine deaminase: NG665_06180.
* dCTP => dUTP. dCTP + H2O <=> dUTP + Ammonia (R02325, EC 3.5.4.13). Catalysed by dCTP deaminase: dcd (NG665_00610).
* dTMP => Thymidine. dTMP + H2O <=> Thymidine + Orthophosphate (R01569, EC 3.1.3.5). Catalysed by 5'-nucleotidase: NG665_06020.
* Thymidine => dTMP. ATP + Thymidine <=> ADP + dTMP (R01567, EC 2.7.1.21). Catalysed by thymidine kinase: NG665_03880.
* Thymidine <=> Thymine. Thymidine + Orthophosphate <=> Thymine + 2-Deoxy-D-ribose 1-phosphate (R01570, EC 2.4.2.4). Catalysed by thymidine phosphorylase: NG665_06175.
* dTTP => dTMP. dTTP + H2O <=> dTMP + Diphosphate (R11323, EC 3.6.1.-). Catalysed by nucleoside triphosphate pyrophosphatase: NG665_07040.
* Adenosine <=> Adenine. Adenosine + Orthophosphate <=> Adenine + alpha-D-Ribose 1-phosphate (R01561, EC 2.4.2.1). Catalysed by purine-nucleoside phosphorylase: NG665_06155; purine-nucleoside phosphorylase: NG665_05060.
* Xanthosine 5'-phosphate => Xanthosine. Xanthosine 5'-phosphate + H2O <=> Xanthosine + Orthophosphate (R02719, EC 3.1.3.5). Catalysed by 5'-nucleotidase: NG665_06020.
* Xanthosine <=> Xanthine. Xanthosine + Orthophosphate <=> Xanthine + alpha-D-Ribose 1-phosphate (R02297, EC 2.4.2.1). Catalysed by purine-nucleoside phosphorylase: NG665_06155; purine-nucleoside phosphorylase: NG665_05060.
* ATP => dATP. ATP + Formate <=> dATP + CO2 + H2O (R11634, EC 1.1.98.6). Catalysed by ribonucleoside-triphosphate reductase (formate): NG665_08025.
* GTP => dGTP. GTP + Formate <=> dGTP + CO2 + H2O (R11633, EC 1.1.98.6). Catalysed by ribonucleoside-triphosphate reductase (formate): NG665_08025.
* UTP => UMP. UTP + H2O <=> UMP + Diphosphate (R00662, EC 3.6.1.-). Catalysed by nucleoside triphosphate pyrophosphatase: NG665_07040.
* UTP => dUTP. UTP + Formate <=> dUTP + CO2 + H2O (R11635, EC 1.1.98.6). Catalysed by ribonucleoside-triphosphate reductase (formate): NG665_08025.
* CTP => CMP. CTP + H2O <=> CMP + Diphosphate (R00515, EC 3.6.1.-). Catalysed by nucleoside triphosphate pyrophosphatase: NG665_07040.
* CTP => dCTP. CTP + Formate <=> dCTP + CO2 + H2O (R11636, EC 1.1.98.6). Catalysed by ribonucleoside-triphosphate reductase (formate): NG665_08025.
* XTP => Xanthosine 5'-phosphate. XTP + H2O <=> Xanthosine 5'-phosphate + Diphosphate (R02720, EC 3.6.1.66). Catalysed by XTP/dITP diphosphohydrolase: rdgB (NG665_05585).
* dIDP <=> dITP. ATP + dIDP <=> ADP + dITP (R03530, EC 2.7.4.6). Catalysed by nucleoside-diphosphate kinase: ndk.
* dITP => 2'-Deoxyinosine 5'-phosphate. dITP + H2O <=> 2'-Deoxyinosine 5'-phosphate + Diphosphate (R03531, EC 3.6.1.66). Catalysed by XTP/dITP diphosphohydrolase: rdgB.
* 2'-Deoxyinosine 5'-phosphate => Deoxyinosine. 2'-Deoxyinosine 5'-phosphate + H2O <=> Deoxyinosine + Orthophosphate (R12958, EC 3.1.3.5). Catalysed by 5'-nucleotidase: NG665_06020.
* Deoxyinosine <=> Hypoxanthine. Deoxyinosine + Orthophosphate <=> Hypoxanthine + 2-Deoxy-D-ribose 1-phosphate (R02748, EC 2.4.2.1). Catalysed by purine-nucleoside phosphorylase: NG665_06155; purine-nucleoside phosphorylase: NG665_05060.
* IDP <=> ITP. ATP + IDP <=> ADP + ITP (R00722, EC 2.7.4.6). Catalysed by nucleoside-diphosphate kinase: ndk.
* dAMP <=> dADP. ATP + dAMP <=> ADP + dADP (R01547, EC 2.7.4.3). Catalysed by adenylate kinase: NG665_06690.
* dAMP => Deoxyadenosine. dAMP + H2O <=> Deoxyadenosine + Orthophosphate (R02088, EC 3.1.3.5). Catalysed by 5'-nucleotidase: NG665_06020.
* Deoxyadenosine => Deoxyinosine. Deoxyadenosine + H2O <=> Deoxyinosine + Ammonia (R02556, EC 3.5.4.4). Catalysed by adenosine deaminase: NG665_06895.
* Deoxyadenosine <=> Adenine. Deoxyadenosine + Orthophosphate <=> Adenine + 2-Deoxy-D-ribose 1-phosphate (R02557, EC 2.4.2.1). Catalysed by purine-nucleoside phosphorylase: NG665_06155; purine-nucleoside phosphorylase: NG665_05060.

[Modules complete in this genome]
* Adenine ribonucleotide biosynthesis, IMP => ADP,ATP (M00049)
* Guanine ribonucleotide biosynthesis, IMP => GDP,GTP (M00050)
* Deoxyribonucleotide biosynthesis, ADP/GDP/CDP/UDP => dATP/dGTP/dCTP/dUTP (M00053)
